AGORA2 Klebsiella pneumoniae subsp pneumoniae 12 3578: Lipopolysaccharide biosynthesis
Organism: Klebsiella pneumoniae subsp pneumoniae 12 3578
30 reactions and 31 genes.
Reactions are grouped by the subsystem they have in other AGORA2 strains.

reaction | equation | compartment | EC | gene rule | PMID
3-deoxy-D-manno-octulosonic-acid 8-phosphate synthease, reversible | D-Arabinose 5-phosphate + H2O + Phosphoenolpyruvate ⇌ 3-Deoxy-D-manno-octulosonate 8-phosphate + phosphate | cytoplasm | 2.5.1.55 | J175_RS0111705 | -
3-deoxy-manno-octulosonate-8-phosphatase | H2O + 3-Deoxy-D-manno-octulosonate 8-phosphate → 3-Deoxy-D-manno-2-octulosonate + phosphate | cytoplasm | 3.1.3.45 | J175_RS0112610 or WP_017899917.1 | -
3-deoxy-manno-octulosonate cytidylyltransferase | CTP + 3-Deoxy-D-manno-2-octulosonate → CMP-3-deoxy-D-manno-octulosonate + Diphosphate | cytoplasm | 2.7.7.38 | WP_004201392.1 or J175_RS0107795 or WP_004204449.1 or J175_RS0120440 | -
3-deoxy-D-manno-octulosonic acid transferase | CMP-3-deoxy-D-manno-octulosonate + KDO-lipid IV(A) ⇌ CMP + H+ + KDO(2)-lipid IV(A) | cytoplasm | 2.4.99.13 | - | -
Endotoxin Synthesis (lauroyl transferase) | Dodecanoyl-ACP (n-C12:0ACP) + KDO(2)-lipid IV(A) → acyl carrier protein + KDO(2)-lipid IV(A) with laurate | cytoplasm | 2.3.1.- | J175_RS0116070 or WP_017898813.1 or J175_RS0121315 or J175_RS0101990 or J175_RS0100525 or WP_017900743.1 | -
Endotoxin Synthesis (myristoyl transferase) | KDO(2)-lipid IV(A) with laurate + Myristoyl-ACP (n-C14:0ACP) → acyl carrier protein + KDO(2)-lipid (A) | cytoplasm | 2.3.1.- | WP_017900217.1 | -
heptosyltransferase I (LPS core synthesis) | ADP-L-glycero-D-manno-heptose + KDO(2)-lipid (A) → ADP + H+ + heptosyl-kdo2-lipidA | cytoplasm | 2.4.1.- | J175_RS0114235 | -
heptosyltransferase II (LPS core synthesis) | ADP-L-glycero-D-manno-heptose + heptosyl-kdo2-lipidA → ADP + H+ + heptosyl-heptosyl-kdo2-lipidA | cytoplasm | 2.4.1.- | J175_RS0114230 | -
LPS heptose kinase I (LPS core synthesis) | ATP + heptosyl-heptosyl-kdo2-lipidA → ADP + H+ + phospho-heptosyl-heptosyl-kdo2-lipidA | cytoplasm | 2.7.1.166 | - | -
heptosyltransferase III (LPS core synthesis) | ADP-L-glycero-D-manno-heptose + phospho-heptosyl-heptosyl-kdo2-lipidA → ADP + H+ + heptosyl-phospho-heptosyl-heptosyl-kdo2-lipidA | cytoplasm | 2.4.1.- | J175_RS0114260 | -
LPS heptose kinase II (LPS core synthesis) | ATP + heptosyl-phospho-heptosyl-heptosyl-kdo2-lipidA → ADP + H+ + phospho-heptosyl-phospho-heptosyl-heptosyl-kdo2-lipidA | cytoplasm | 2.7.1.167 | - | -
3-deoxy-D-manno-octulosonic acid transferase III (LPS core biosynthesis) | CMP-3-deoxy-D-manno-octulosonate + phospho-heptosyl-phospho-heptosyl-heptosyl-kdo2-lipidA → CMP + H+ + kdo-phospho-heptosyl-phospho-heptosyl-heptosyl-kdo2-lipidA | cytoplasm | 2.4.99.12 | J175_RS0114240 | -
rhamnosyltransferase I (LPS core biosynthesis) | dTDP-L-rhamnose + kdo-phospho-heptosyl-phospho-heptosyl-heptosyl-kdo2-lipidA → dTDP + H+ + inner core oligosaccharide lipid A (E coli) | cytoplasm | 2.4.1.- | - | -
glucosyltransferase I (LPS core synthesis) | inner core oligosaccharide lipid A (E coli) + UDPglucose → glucosyl-inner core oligosaccharide lipid A + H+ + UDP | cytoplasm | 2.4.1.- | J175_RS0114265 | -
galactosyltransferase I (LPS core synthesis) | glucosyl-inner core oligosaccharide lipid A + UDPglucose → galactosyl-glucosyl-inner core oligosaccharide lipid A + H+ + UDP | cytoplasm | 2.4.1.- | - | -
glucosyltransferase II (LPS core synthesis) | galactosyl-glucosyl-inner core oligosaccharide lipid A + UDPglucose → glucosyl-galactosyl-glucosyl-inner core oligosaccharide lipid A + H+ + UDP | cytoplasm | 2.4.1.- | - | -
glucosyltransferase III (LPS core synthesis) | glucosyl-galactosyl-glucosyl-inner core oligosaccharide lipid A + UDPglucose → glucosyl-glucosyl-galactosyl-glucosyl-inner core oligosaccharide lipid A + H+ + UDP | cytoplasm | 2.4.1.- | - | -
heptosyltransferase IV (LPS core synthesis) | ADP-L-glycero-D-manno-heptose + glucosyl-glucosyl-galactosyl-glucosyl-inner core oligosaccharide lipid A → ADP + core oligosaccharide lipid A + H+ | cytoplasm | 2.4.1.56 | - | -
3-deoxy-D-manno-octulosonic acid transferase | CMP-3-deoxy-D-manno-octulosonate + 2,3,23-Tetrakis(beta-hydroxymyristoyl)-D-glucosaminyl-1,6-beta-D-glucosamine 1,4-bisphosphate → CMP + H+ + KDO-lipid IV(A) | cytoplasm | 2.4.99.12 | - | -
sedoheptulose 7-phosphate isomerase (reversible) | Sedoheptulose 7-phosphate ⇌ D-Glycero-D-manno-heptose 7-phosphate | cytoplasm | 5.3.1.- | - | -
D-glycero-D-manno-heptose 7-phosphate kinase | ATP + D-Glycero-D-manno-heptose 7-phosphate → ADP + D-Glycero-D-manno-heptose 1,7-bisphosphate + H+ | cytoplasm | 2.7.1.167, 2.7.7.70 | - | -
D-glycero-D-manno-heptose 1,7-bisphosphate phosphatase | D-Glycero-D-manno-heptose 1,7-bisphosphate + H2O → D-Glycero-D-manno-heptose 1-phosphate + phosphate | cytoplasm | 3.1.3.82, 3.1.3.83 | J175_RS0120570 or WP_017900227.1 | -
D-glycero-D-manno-hepose 1-phosphate adenyltransferase | ATP + D-Glycero-D-manno-heptose 1-phosphate + H+ → ADP-D-glycero-D-manno-heptose + Diphosphate | cytoplasm | 2.7.1.167, 2.7.7.70 | - | -
ADP-D-glycero-D-manno-heptose epimerase | ADP-D-glycero-D-manno-heptose → ADP-L-glycero-D-manno-heptose | cytoplasm | 5.1.3.20 | J175_RS0114225 | -
dTDP-4-dehydrorhamnose reductase, reversible | dTDP-4-dehydro-6-deoxy-L-mannose(2-) + H+ + NADPH ⇌ dTDP-L-rhamnose + NADP+ | cytoplasm | 1.1.1.133 | - | -
UDP-3-O-acetylglucosamine deacetylase | H2O + UDP-3-O-(3-hydroxytetradecanoyl)-N-acetylglucosamine → Acetate + UDP-3-O-(3-hydroxytetradecanoyl)-D-glucosamine | cytoplasm | 3.5.1.108 | J175_RS0125145 or WP_002888632.1 | -
UDP-3-O-(3-hydroxymyristoyl)glucosamine acyltransferase | (R)-3-Hydroxytetradecanoyl-[acyl-carrier protein] + UDP-3-O-(3-hydroxytetradecanoyl)-D-glucosamine → acyl carrier protein + H+ + UDP-2,3-bis(3-hydroxytetradecanoyl)glucosamine | cytoplasm | 2.3.1.191 | J175_RS0120460 | -
Lipid A disaccaride synthase | 2,3-Bis(3-hydroxytetradecanoyl)-beta-D-glucosaminyl 1-phosphate + UDP-2,3-bis(3-hydroxytetradecanoyl)glucosamine → H+ + Lipid A Disaccharide + UDP | cytoplasm | 2.4.1.182 | J175_RS0120475 or WP_004204457.1 | -
Tetraacyldisaccharide 4kinase | ATP + Lipid A Disaccharide → ADP + H+ + 2,3,23-Tetrakis(beta-hydroxymyristoyl)-D-glucosaminyl-1,6-beta-D-glucosamine 1,4-bisphosphate | cytoplasm | 2.7.1.130 | WP_017899445.1 or J175_RS0107780 | -
UDP-sugar hydrolase | H2O + UDP-2,3-bis(3-hydroxytetradecanoyl)glucosamine → 2 H+ + 2,3-Bis(3-hydroxytetradecanoyl)-beta-D-glucosaminyl 1-phosphate + UMP | cytoplasm | 3.6.1.45 | WP_004204708.1 or J175_RS0102410 | -

Genes: J175_RS0114225, J175_RS0116070, WP_017898813.1, J175_RS0121315, J175_RS0101990, J175_RS0100525, WP_017900743.1, WP_017900217.1, J175_RS0114265, J175_RS0120570, WP_017900227.1, J175_RS0114235, J175_RS0114230, J175_RS0114260, WP_004201392.1, J175_RS0107795, WP_004204449.1, J175_RS0120440, J175_RS0112610, WP_017899917.1, J175_RS0111705, J175_RS0120475, WP_004204457.1, J175_RS0114240, WP_017899445.1, J175_RS0107780, J175_RS0120460, J175_RS0125145, WP_002888632.1, WP_004204708.1, J175_RS0102410